Exchange and demand reactions in an organism or community that the file does not name
Subsystem of 49688 (SBRG/Pseudomonas_putida_GEMs), a genome-scale metabolic model of an organism or community that the file does not name. It holds 432 reactions.

Boundary reactions, cytosol, leaves the system: C100 Medium chain length aliphatic Polyhydroxyalkanote; C100 Medium chain length phenyl Polyhydroxyalkanoate; C101 Medium chain length aliphatic Polyhydroxyalkanote; C120 Medium chain length Polyhydroxyalkanoate; C121 Medium chain length Polylydroxyalkanoate; C121d5 Medium chain length Polyhydroxyalkanoate; C140 Medium chain length Polylydroxyalkanoate; C141 Medium chain length Polyhydroxyalkanoate; C141 Medium chain length Polyhydroxyalkanoate cis 5; C142 Medium chain length Polyhydroxyalkanoate; C40 Medium chain length aliphatic Polyhydroxyalcanoate; C40 Medium chain length acetylthio Polyhydroxyalkanoate; C40 Medium chain length phenyl Polyhydroxyalkanoate; C50 Medium chain length aliphatic Polyhydroxyalkanoate; C50 Medium chaing length phenyl Polyhydroxyalkanoate; C60 Medium chain length aliphatic Polyhydroxyalkanoate; C60 Medium chain length acetylthio Polyhydroxyalkanoate; C60 Medium chaing length phenyl Polyhydroxyalkanoate; C70 Medium chain length aliphatic Polyhydroxyalkanoate; C70 Medium chain length phenyl Polyhydroxyalkanoate; C80 Medium chain length aliphatic Polyhydroxyalkanoate; C80 Medium chain length phenyl Polyhydroxyalkanoate; C90 Medium chain length aliphatic Polyhydroxyalkanoate; C90 Medium chain length phenyl Polyhydroxyalkanoate; N-acetylmuramate 6-phosphate; Polyphosphate 50; N-Acetyl-D-glucosamine; 1,2-Dioxopropanoic acid; Tripeptide derivated from pqq biosynthesis.

Boundary reactions, extracellular space, leaves the system: 1,2-Diacyl-sn-glycerol (dihexadecanoyl, n-C16:0); 1,2-Diacyl-sn-glycerol (dioctadecanoyl, n-C18:0); 1 3 Diaminopropane; 1,5-Diaminopentane; 1 Acyl sn glycerol hexadecanoate; 1 Acyl sn glycerol octadecanoate; 1 Acyl sn glycerol nC181d9; 1 Acyl sn glycerol nC182d9d12; 2,5-diketo-D-gluconate; Meso-2,6-Diaminoheptanedioate; 2-Aminoethylphosphonate; 2-Dehydro-3-deoxy-D-gluconate; 2-Dehydro-D-gluconate; N 2 methyl 3 5 dinitrophenyl 4 methyl 3 5 dinitroaniline; 3,4-Dihydroxybenzoate; 3,4-Dihydroxy-trans-cinnamate; 3,4-Dihydroxy-L-phenylalanine; N N bis 3 5 dinitrotolyl amine; 3 Hydroxy 4 acetylthiobutanoic acid; 3-Methylbutanoic acid; 3-Oxoadipate; Cis 4 Hydroxy D proline; 5-Methylcytosine; 6 acetylthiohexanoic acid; 6-Hydroxynicotinate; D-Methionine; L-alanine-L-glutamate; N-Carbamoylputrescine; 3 Hydroxy 4Z decenic acid; 3 Hydroxy 4 acetylthiobutanoic acid; 3 Hydroxy 6acetylthiohexanoic acid; 3 hydroxy cis myristol 7 en; 3 hydroxydecanoic acid; 3 Hydroxydodecanoic 5 en acid; 3 Hydroxydodecanoic 6 en acid; 3 Hydroxydodecanoic acid; 3 Hydroxyhexadecanoic acid; 3 hydroxyheptanoic acid; 3 hydroxyhexanoic acid; 3 hydroxynonanoic acid; 3 hydroxyoctanoic acid; 3 Hydroxyphenylbutanoic acid; 3 Hydroxy 10 phenyldecanoic acid; 3 Hydroxy 7 phenylheptanoic acid; 3 Hydroxy 6 phenylhexanoic acid; 3 Hydroxy 9 phenylnonanoic acid; 3 Hydroxy 8 phenyloctanoic acid; 3 Hydroxy 5 phenylpentanoic acic; 3 Hydroxypentanoic acid; 3 hydroxy 5Z 8Z tetradecedienic acid; 3 hydroxy 5Z tetradecenic acid; 3 Hydroxytetradecanoic acid; Trans 4 Hydroxycinnamate; Acetaldehyde; Cis-Aconitate; O-Acetyl-L-serine; Adenine; Adenosylcobalamin; Silver; Agmatine; Beta-Alanine; D-Alanyl-D-alanine; L alaninylhistidine; L alaninylleucine; L alaninylthreonine; L alaninyltryptophan; Alginate 1 units of acetylated D mannuronate and 4 units ofL guluronate; Alginate 2 units of acetylated D mannuronate and 3 units ofL guluronate; Alginate 3 units of acetylated D mannuronate and 2 units ofL guluronate; Alginate 4 units of acetylated D mannuronate and one unit ofL guluronate; Alginate 5 units of D mannuronate completelly acetylated; Allantoin; Ampicillin; Aerobactin minus Fe3; Aerobactin; D-Arginine; D Asparagine; Arsenite; Arsenate; Beta alanylL alanine; Beta alanyl beta alanine; Beta alanylL glycine; Beta alanylL leucine; Biliverdin cytosol; R R 2 3 Butanediol; Biotin; Butanesulfonate; Benzoate; L-Carnosine; Catechol; Cobinamide; Cob(I)alamin; Cadmium; Cellulose (n=4 repeating units); Cys Gly; Choline; Choline sulfate; Chorismate; Trans-Cinnamate; Chloramphenicol; Carboxymycobactin T (R=8 carbon, final carbon is carboxyl group); Carbon monoxide; Coniferol; Creatine cytosol; Chromite; Chromate; Creatinine; Cytosine; Cu+; Hydrogen cyanide; D-Cysteine; L-Cysteine; 1 2 Diacyl sn glycerol nC181d9; 1 2 Diacyl sn glycerol nC182d9d12; Dodecanoate (n-C12:0); 1 4 Diguanidinobutane; Dimmer of D mannuronate; N,N-Dimethylglycine; Dimethyl sulfone; Dopamine; L Ectoine; Enterochelin; Ethanesulfonate; Ethanol; Formaldehyde; Iron(III) chelated carboxymycobactin T (R=8 carbon, final carbon is carboxyl group); Iron (Fe3+); Fe(III)dicitrate; Iron III chelated mycobactin T; Ferrypyoverdine; Ferrypyoverdine P putida KT2440 specific; Ferrichrome; Ferrichrome minus Fe(III); Fe-enterobactin; Generic ferrioxamine-Fe-III; Ferroxamine minus Fe(3); Ferulate; Gallic acid; Glutarate; D-Glyceraldehyde; Glycine betaine; (R)-Glycerate; Glycol; L glycinylglutamine; L glycinylglutamate; Glycylglycine; L Glycinylmethionine; Glycylphenylalanine; L glycinylserine; Guanine.

Boundary reactions, extracellular space, leaves the system: Guanidinoacetate; Delta Guanidinovaleric acid; Hydrogen peroxide; Hydrogen sulfide; L-Homocysteine; Hexadecanoate (n-C16:0); Hexadecenoate (n-C16:1); Mercury charged 2; Homogentisate; L histidinylglycine; L histidinylhistidine; Heptanoate; Hypoxanthine; Isocitrate; Indole 3 acetate; Indole; Isethionic acid; D-Lactate; D Leucine; Leucylleucine; Linoleic acid (all cis C18:2) n-6; Lipopolysacharide LPS from P putida KT2440; D-Lysine; M-Xylene; D Mannuronate; Mycobactin T; Methanol; S-Methyl-L-methionine; Methanesulfonate; Nicotinate; Nitrite; Nitrate; Nitric oxide; Nonanoate; O methyltoluene; Oxaloacetate; Octadecanoate (n-C18:0); Octadecenoate (n-C18:1); Octanoate (n-C8:0); D-Ornithine; Orotate; 2-Oxoarginine; P-methyltoluene; Phenylacetic acid; Phenylacetaldehyde; Pb2; Phenylethyl alcohol; Pentanesulfonate; D-phenylalanine; 10 Phenyldecanoic acid; 7 Phenylheptanoic acid; 6 Phenylhexanoic acid; Protoheme; 9 Phenylnonanoic acid; 8 Phenyloctanoic acid; 5 phenylvaleric acid; Phenylpyruvate; (R)-Pantothenate; Diphosphate; Beta 1 4 glycosidic 1 beta D mannuronic 4L guluronic acid; Beta 1 4 glycosidic 2 beta D mannuronic 3L guluronic acid; Beta 1 4 glycosidic 3 beta D mannuronic 2L guluronic acid; Beta 1 4 glycosidic 4 beta D mannuronic 1L guluronic acid; Prealginate KT2440 beta 1 4 linked copolymers of bL guluronic acid 5 units; D-Proline; L-Prolinylglycine; Pentanoate; Petroselaidic acid; Pyridoxamine; Pyoverdine; Pyoverdine P putida specific; Antimonite; Siroheme; Shikimate; Sulfur dioxide; Sulfite; Spermidine; Sulfoacetate; Triacylglycerol hexadecanoate; Triacylglycerol octadecanoate; Triacylglycerol nC181d9; Triacylglycerol nC182d9d12; Taurine; Thiocyanate; Thymine; Trimmer of D mannuronate; 2 4 6 Trinitrotoluene; Toluene; L-Tryptophan; Thiosulfate; Tetradecanoate (n-C14:0); Tetradecenoate (n-C14:1); Tetracycline; D Tyrosine; L-Tyrosine; Uracil; Urea; Vaccenic acid; D Valine; Vanillin; Vanillate; Xanthine; 4 Hydroxypentanoate; 4 Oxopentanoate.

Boundary reactions, extracellular space, closed by default: 4-Aminobutanoate; 4-Hydroxybenzoate; Trans 4 Hydroxy L proline; 5-Aminopentanoate; 5-Oxoproline; Acetate; Acetoacetate; R Acetoin; Adenosine; 2-Oxoglutarate; D-Alanine; L-Alanine; L-Arginine; L-Asparagine; L-Aspartate; Beta Alaninamide; (R)-3-Hydroxybutanoate; Citrate; L-Carnitine; Decanoate (n-C10:0); Ethanolamine; Formate; D-Fructose; Fumarate; D-Galactarate; D-Galacturonate; D-Gluconate; D-Glucarate; D-Glucuronate; L-Glutamine; L-Glutamate; Glycine; Glycerol; Glycolate; L-Histidine; L-Homoserine; Hexanoate (n-C6:0); L-Isoleucine; Inosine; L-Lactate; L-Leucine; L-Lysine; D-Malate; L-Malate; D-Mannose; L-Methionine; Ornithine; Oxalate; Phenethylamine; L-Phenylalanine; Propionate (n-C3:0); L-Proline; Putrescine; Pyruvate; Quinate; D-Ribose; D-Serine; L-Serine; Succinate; L-Threonine; Uridine; L-Valine; 2_Oxobutanoate; D Fructose 6 phosphate; D Glucose 1 phosphate; D Glucose 6 phosphate; Glyoxylate; Maltose; Maltotriose; Thymidine; Trehalose; myo_Inositol; Lactose; Citraconate; Citramalate; D-Aspartate; 4-hydroxybutyrate; 2 Hydroxybutyrate; Pectin; Dextrin; L Sorbose; Meso Tartaric acid; Malonate; D-Tagatose; Tricarballylate; L-alanylglycine; Gly asp L; Gly glu L; (R)-Propane-1,2-diol; N-Acetyl-D-glucosamine; N-Acetyl-D-mannosamine; N-Acetylneuraminate; D-Allose; L-Arabinose; Butyrate (n-C4:0); Dihydroxyacetone; L-Fucose; D-Galactose; Galactitol; D-Glucosamine; Glycerol 3-phosphate; L-Lyxose; 1-O-methyl-Beta-D-glucuronate; D-Mannitol; D-Sorbitol; L-tartrate; Tyramine; acetamide; Cellobiose; Melibiose; Glycerol 2 phosphate; N AcetylL glutamate; Deoxyribose; D-Xylose; Gly pro L.

Boundary reactions, extracellular space, both ways: Calcium; Chloride; CO2; Co2+; Copper; Fe2+; H2O; H+; Bicarbonate; Potassium; Magnesium; Manganese; Molybdate; Sodium; Ammonium; Nickel; Phosphate; Selenate; Sulfate; Tungstate; Zinc; N Acetylmethionine sulfoximine; N Acetylphosphinothricin; 2 Decanone; 3 Decanone; 4 Decanone; Methionine sulfoximine; 2 Nonanone; L Phosphinothricin; 2 Undecanone.

Boundary reactions, extracellular space, enters the system: D-Glucose; O2.

Boundary reactions, cytosol, both ways: Pre existent Polyhydroxyalkanoate granule.

Boundary reactions, cytosol, enters the system: Peptide pqqA from Pseudomonas putida MWTKPAYTDLRIGFEVTMYFANR.